De Novo Triacylglycerol Biosynthesis TG(14:0/22:6(4Z,7Z,10Z,13Z,16Z,19Z)/22:6(4Z,7Z,10Z,13Z,16Z,19Z)) (SMP0073081, PW074097)

Organism: Bos taurus
Category: Metabolic
Propagated by homology from PW017797

Summary
A triglyceride (TG, triacylglycerol, TAG, or triacylglyceride) is an ester derived from glycerol and three fatty acids. Triglycerides are the main constituents of body fat in humans and other animals, as well as vegetable fat. They are also present in the blood to enable the bidirectional transference of adipose fat and blood glucose from the liver, and are a major component of human skin oils (Wikipedia). De novo biosynthesis of triglycerides is also known as the phosphatidic acid pathway, and it is mainly associated with the liver and adipose tissue. All membrane-localized enzymes are coloured dark green in the image. First, dihydroxyacetone phosphate (or glycerone phosphate) from glycolysis is used by the cytosolic enzyme glycerol-3-phosphate dehydrogenase [NAD(+)] to synthesize sn-glycerol 3-phosphate. Second, the mitochondrial outer membrane enzyme glycerol-3-phosphate acyltransferase esterifies an acyl-group to the sn-1 position of sn-glycerol 3-phosphate to form 1-acyl-sn-glycerol 3-phosphate (lysophosphatidic acid or LPA). The next three steps are localized to the endoplasmic reticulum membrane. The enzyme 1-acyl-sn-glycerol-3-phosphate acyltransferase converts LPA into phosphatidic acid (1,2-diacyl-sn-glycerol 3-phosphate) by esterifying an acyl-group to the sn-2 position of the glycerol backbone. Next, magnesium-dependent phosphatidate phosphatase catalyzes the conversion of phosphatidic acid into diacylglycerol. Last, the enzyme diacylglycerol O-acyltransferase synthesizes triacylglycerol from diacylglycerol and a fatty acyl-CoA.

Proteins
Glycerol-3-phosphate dehydrogenase [NAD(+)], cytoplasmic (GPD1, Q5EA88); Dihydroxyacetone phosphate acyltransferase (GNPAT, A4IF87); Lipin 1 (LPIN1, E1BPE8); Diacylglycerol O-acyltransferase 1 (DGAT1, Q8MK44); 1-acyl-sn-glycerol-3-phosphate acyltransferase alpha (AGPAT1, Q95JH2)

Metabolites
Coenzyme A; DG(14:0/22:6(4Z,7Z,10Z,13Z,16Z,19Z)/0:0); Dihydroxyacetone phosphate; Docosahexaenoyl-CoA; Glycerol 3-phosphate; Hydrogen Ion; LPA(14:0/0:0); NAD; NADH; PA(14:0/22:6(4Z,7Z,10Z,13Z,16Z,19Z)); Phosphate; TG(14:0/22:6(4Z,7Z,10Z,13Z,16Z,19Z)/22:6(4Z,7Z,10Z,13Z,16Z,19Z)); Tetradecanoyl-CoA; Water

Steps
1. NADH + Dihydroxyacetone phosphate + Hydrogen Ion => NAD + Glycerol 3-phosphate; catalyst: Glycerol-3-phosphate dehydrogenase [NAD(+)], cytoplasmic (GPD1)
2. Tetradecanoyl-CoA + Glycerol 3-phosphate => Coenzyme A + LPA(14:0/0:0); catalyst: Dihydroxyacetone phosphate acyltransferase (GNPAT)
3. Transport: LPA(14:0/0:0) [Mitochondrial Outer Membrane] => LPA(14:0/0:0) [Endoplasmic Reticulum Membrane]
4. Docosahexaenoyl-CoA + LPA(14:0/0:0) => Coenzyme A + PA(14:0/22:6(4Z,7Z,10Z,13Z,16Z,19Z)); catalyst: 1-acyl-sn-glycerol-3-phosphate acyltransferase alpha (AGPAT1)
5. Water + PA(14:0/22:6(4Z,7Z,10Z,13Z,16Z,19Z)) => DG(14:0/22:6(4Z,7Z,10Z,13Z,16Z,19Z)/0:0) + Phosphate; catalyst: Lipin 1 (LPIN1)
6. Docosahexaenoyl-CoA + DG(14:0/22:6(4Z,7Z,10Z,13Z,16Z,19Z)/0:0) => Coenzyme A + TG(14:0/22:6(4Z,7Z,10Z,13Z,16Z,19Z)/22:6(4Z,7Z,10Z,13Z,16Z,19Z)); catalyst: Diacylglycerol O-acyltransferase 1 (DGAT1)

Linked pathways
Glycolysis via Dihydroxyacetone phosphate

References
PMID 8944226